One subsystem of Genome-scale model of Yarrowia lipolytica W29 (Wheeldon-Lab/iyali26_gem), a genome-scale metabolic model of Yarrowia lipolytica: 41 reactions and 21 genes.

1. acyl-CoA:sterol acyltransferase (oleoyl-CoA:episterol), ER membrane, EC 2.3.1.26
   oleoyl-CoA + episterol <-> CoA + episteryl oleate  (endosomal membrane)
   Genes: YALI1_F09747g

2. acyl-CoA:sterol acyltransferase (oleoyl-CoA:ergosterol), ER membrane, EC 2.3.1.26
   oleoyl-CoA + ergosterol <-> CoA + ergosteryl oleate  (endosomal membrane)
   Genes: YALI1_F09747g

3. acyl-CoA:sterol acyltransferase (oleoyl-CoA:fecosterol), ER membrane, EC 2.3.1.26
   oleoyl-CoA + fecosterol <-> CoA + fecosteryl oleate  (endosomal membrane)
   Genes: YALI1_F09747g

4. acyl-CoA:sterol acyltransferase (oleoyl-CoA:lanosterol), ER membrane, EC 2.3.1.26
   oleoyl-CoA + lanosterol <-> CoA + lanosteryl oleate  (endosomal membrane)
   Genes: YALI1_F09747g

5. acyl-CoA:sterol acyltransferase (oleoyl-CoA:zymosterol), ER membrane, EC 2.3.1.26
   oleoyl-CoA + zymosterol <-> CoA + zymosteryl oleate  (endosomal membrane)
   Genes: YALI1_F09747g

6. acyl-CoA:sterol acyltransferase (palmitoleoyl-CoA:episterol), ER membrane, EC 2.3.1.26
   episterol + palmitoleoyl-CoA <-> CoA + episteryl palmitoleate  (endosomal membrane)
   Genes: YALI1_F09747g

7. acyl-CoA:sterol acyltransferase (palmitoleoyl-CoA:ergosterol), ER membrane, EC 2.3.1.26
   ergosterol + palmitoleoyl-CoA <-> CoA + ergosteryl palmitoleate  (endosomal membrane)
   Genes: YALI1_F09747g

8. acyl-CoA:sterol acyltransferase (palmitoleoyl-CoA:fecosterol), ER membrane, EC 2.3.1.26
   fecosterol + palmitoleoyl-CoA <-> CoA + fecosteryl palmitoleate  (endosomal membrane)
   Genes: YALI1_F09747g

9. acyl-CoA:sterol acyltransferase (palmitoleoyl-CoA:lanosterol), ER membrane, EC 2.3.1.26
   lanosterol + palmitoleoyl-CoA <-> CoA + lanosteryl palmitoleate  (endosomal membrane)
   Genes: YALI1_F09747g

10. acyl-CoA:sterol acyltransferase (palmitoleoyl-CoA:zymosterol), ER membrane, EC 2.3.1.26
   zymosterol + palmitoleoyl-CoA <-> CoA + zymosteryl palmitoleate  (endosomal membrane)
   Genes: YALI1_F09747g

11. C-s24 sterol reductase, EC 1.3.1.71
   H+_p+1 + NADPH + ergosta-5,7,22,24(28)-tetraen-3beta-ol -> NADP(+)_C21H28N7O17P3 + ergosterol  (endoplasmic reticulum)
   Genes: YALI1_D24361g

12. lanosterol synthase, EC 5.4.99.7, 5.4.99.-
   (S)-2,3-epoxysqualene -> lanosterol  (cytoplasm)
   Genes: YALI1_F06787g

13. cytochrome P450 lanosterol 14-alpha-demethylase (NADP), EC 1.14.13.70, 1.14.14.154, 1.6.2.2, 1.6.2.4
   2 H+_p+1 + 3 NADPH + 3 oxygen + lanosterol -> 4 H2O + formate + 3 NADP(+)_C21H28N7O17P3 + 4,4-dimethyl-5alpha-cholesta-8,14,24-trien-3beta-ol  (cytoplasm)
   Genes: YALI1_D05474g and YALI1_B07094g and (COBRAProtein214 or COBRAProtein213) and YALI1_D15063g

14. C-14 sterol reductase, EC 1.3.1.70
   H+_p+1 + NADPH + 4,4-dimethyl-5alpha-cholesta-8,14,24-trien-3beta-ol -> NADP(+)_C21H28N7O17P3 + 14-demethyllanosterol  (cytoplasm)
   Genes: COBRAProtein211

15. C-4 sterol methyl oxidase (4,4-dimethylzymosterol), EC 1.14.13.72
   3 H+_p+1 + 3 NADPH + 3 oxygen + 14-demethyllanosterol -> 4 H2O + 3 NADP(+)_C21H28N7O17P3 + 4beta-methylzymosterol-4alpha-carboxylic acid  (cytoplasm)
   Genes: YALI1_F14958g

16. C-3 sterol dehydrogenase (4-methylzymosterol), EC 1.1.1.170
   NADP(+)_C21H28N7O17P3 + 4beta-methylzymosterol-4alpha-carboxylic acid -> H+_p+1 + NADPH + CO2 + 3-dehydro-4-methylzymosterol  (cytoplasm)
   Genes: YALI1_C30514g

17. C-22 sterol desaturase (NADP), EC 1.14.19.41, 1.6.2.2
   H+_p+1 + NADPH + oxygen + ergosta-5,7,24(28)-trien-3beta-ol -> 2 H2O + NADP(+)_C21H28N7O17P3 + ergosta-5,7,22,24(28)-tetraen-3beta-ol  (cytoplasm)
   Genes: (COBRAProtein214 or COBRAProtein213) and YALI1_A18344g and YALI1_D15063g

18. C-3 sterol dehydrogenase, EC 1.1.1.170
   NADP(+)_C21H28N7O17P3 + zymosterol intermediate 1c -> H+_p+1 + NADPH + CO2 + zymosterol intermediate 2  (cytoplasm)
   Genes: YALI1_C30514g

19. C-3 sterol keto reductase (4-methylzymosterol), EC 1.1.1.270
   H+_p+1 + NADPH + 3-dehydro-4-methylzymosterol -> NADP(+)_C21H28N7O17P3 + 4alpha-methylzymosterol  (cytoplasm)
   Genes: COBRAProtein217

20. C-4 methyl sterol oxidase, EC 1.14.13.72
   H+_p+1 + NADPH + oxygen + 4alpha-methylzymosterol -> H2O + NADP(+)_C21H28N7O17P3 + zymosterol intermediate 1a  (cytoplasm)
   Genes: YALI1_F14958g

21. C-4 methyl sterol oxidase, EC 1.14.13.72
   H+_p+1 + NADPH + oxygen + zymosterol intermediate 1a -> 2 H2O + NADP(+)_C21H28N7O17P3 + zymosterol intermediate 1b  (cytoplasm)
   Genes: YALI1_F14958g

22. C-4 methyl sterol oxidase, EC 1.14.13.72
   H+_p+1 + NADPH + oxygen + zymosterol intermediate 1b -> H2O + NADP(+)_C21H28N7O17P3 + zymosterol intermediate 1c  (cytoplasm)
   Genes: YALI1_F14958g

23. C-3 sterol keto reductase (zymosterol), EC 1.1.1.270
   H+_p+1 + NADPH + zymosterol intermediate 2 -> NADP(+)_C21H28N7O17P3 + zymosterol  (cytoplasm)
   Genes: COBRAProtein217

24. S-adenosyl-methionine delta-24-sterol-c-methyltransferase, EC 2.1.1.41
   S-adenosyl-L-methionine + zymosterol -> S-adenosyl-L-homocysteine + fecosterol  (cytoplasm)
   Genes: COBRAProtein613

25. C-8 sterol isomerase, EC 5.-.-.-
   fecosterol -> episterol  (cytoplasm)
   Genes: YALI1_B22375g or YALI1_E38034g

26. C-5 sterol desaturase, EC 1.14.21.6
   H+_p+1 + NADPH + oxygen + episterol -> 2 H2O + NADP(+)_C21H28N7O17P3 + ergosta-5,7,24(28)-trien-3beta-ol  (cytoplasm)
   Genes: YALI1_D26496g

27. squalene synthase, EC 2.5.1.21
   H+_p+1 + NADPH + 2 farnesyl diphosphate -> NADP(+)_C21H28N7O17P3 + 2 diphosphate + squalene  (cytoplasm)
   Genes: COBRAProtein627

28. squalene epoxidase (NAD), EC 1.14.13.132, 1.14.14.17, 1.6.2.2
   oxygen + NADH + squalene -> H2O + (S)-2,3-epoxysqualene + NAD  (endoplasmic reticulum)
   Genes: YALI1_E18961g and (COBRAProtein214 or COBRAProtein213) and YALI1_D15063g

29. squalene epoxidase (NADP), EC 1.14.13.132, 1.14.14.17
   H+_p+1 + NADPH + oxygen + squalene -> NADP(+)_C21H28N7O17P3 + H2O + (S)-2,3-epoxysqualene  (endoplasmic reticulum)
   Genes: YALI1_E18961g

30. ergosteryl ester hydrolase (16:1), lipid particle
   ergosteryl palmitoleate + H2O -> ergosterol + palmitoleate  (lipid particle)
   Genes: YALI1_E37982g or COBRAProtein895

31. ergosteryl ester hydrolase (18:1), lipid particle
   H2O + ergosteryl oleate -> ergosterol + oleate  (lipid particle)
   Genes: YALI1_E37982g or COBRAProtein895

32. episteryl ester hydrolase (16:1), lipid particle
   H2O + episteryl palmitoleate -> palmitoleate + episterol  (lipid particle)
   Genes: COBRAProtein895

33. episteryl ester hydrolase (18:1), lipid particle
   H2O + episteryl oleate -> oleate + episterol  (lipid particle)
   Genes: COBRAProtein895

34. fecosteryl ester hydrolase (16:1), lipid particle
   H2O + fecosteryl palmitoleate -> palmitoleate + fecosterol  (lipid particle)
   Genes: COBRAProtein895

35. fecosteryl ester hydrolase (18:1), lipid particle
   H2O + fecosteryl oleate -> oleate + fecosterol  (lipid particle)
   Genes: COBRAProtein895

36. lanosteryl ester hydrolase (16:1), lipid particle
   H2O + lanosteryl palmitoleate -> palmitoleate + lanosterol  (lipid particle)
   Genes: COBRAProtein895

37. lanosteryl ester hydrolase (18:1), lipid particle
   H2O + lanosteryl oleate -> oleate + lanosterol  (lipid particle)
   Genes: COBRAProtein895

38. zymosteryl ester hydrolase (16:1), lipid particle
   H2O + zymosteryl palmitoleate -> palmitoleate + zymosterol  (lipid particle)
   Genes: COBRAProtein895

39. zymosteryl ester hydrolase (18:1), lipid particle
   H2O + zymosteryl oleate -> oleate + zymosterol  (lipid particle)
   Genes: COBRAProtein895

40. zymosteryl ester hydrolase (16:1), cell envelope
   H2O + zymosteryl palmitoleate -> zymosterol + palmitoleate  (endosome)
   Genes: COBRAProtein895

41. zymosteryl ester hydrolase (18:1), cell envelope
   H2O + zymosteryl oleate -> zymosterol + oleate  (endosome)
   Genes: COBRAProtein895

Subsystem: Steroid biosynthesis